B_wexlerae (DriesClose/Validation-PaRMMoSaHN): guanosine ribonucleotides de novo biosynthesis
Organism: an organism or community that the file does not name
19 reactions and 4 genes.

1. ATP:2'-deoxy-5-hydroxymethylcytidine-5'-diphosphate phosphotransferase, EC 2.7.4.6
   ATP + 2'-Deoxy-5-hydroxymethylcytidine-5'-diphosphate <=> ADP + 2'-Deoxy-5-hydroxymethylcytidine-5'-triphosphate  (cytosol)
   Genes: KMAKEL_14685

2. ATP:UDP phosphotransferase, EC 2.7.4.6
   ATP + UDP <=> ADP + UTP  (cytosol)
   Genes: KMAKEL_14685

3. ATP:GDP phosphotransferase, EC 2.7.4.6
   ATP + GDP <=> ADP + GTP  (cytosol)
   Genes: KMAKEL_14685

4. ATP:nucleoside-diphosphate phosphotransferase, EC 2.7.4.6
   ATP + NDP <=> ADP + NTP  (cytosol)
   Genes: KMAKEL_14685

5. ATP:CDP phosphotransferase, EC 2.7.4.6
   ATP + CDP <=> ADP + CTP  (cytosol)
   Genes: KMAKEL_14685

6. ATP:IDP phosphotransferase, EC 2.7.4.6
   ATP + IDP <=> ADP + ITP  (cytosol)
   Genes: KMAKEL_14685

7. IMP:NAD+ oxidoreductase, EC 1.1.1.205, 1.2.1.14
   H2O + NAD + IMP <=> H+ + NADH + XMP  (cytosol)
   Genes: KMAKEL_02995

8. Xanthosine-5'-phosphate:ammonia ligase (AMP-forming), EC 6.3.5.2, 6.3.4.1
   NH3 + ATP + XMP => PPi + 3 H+ + AMP + GMP  (cytosol)
   Genes: KMAKEL_09060

9. ATP:GMP phosphotransferase, EC 2.7.4.8
   H+ + ATP + GMP <=> ADP + GDP  (cytosol)
   Genes: KMAKEL_00245

10. Xanthosine-5'-phosphate:L-glutamine amido-ligase (AMP-forming), EC 6.3.5.2, 6.3.4.1
   H2O + ATP + L-Glutamine + XMP => PPi + 3 H+ + L-Glutamate + AMP + GMP  (cytosol)
   Genes: KMAKEL_09060

11. ATP:dADP phosphotransferase, EC 2.7.4.6
   ATP + dADP <=> ADP + dATP  (cytosol)
   Genes: KMAKEL_14685

12. ATP:(d)GMP phosphotransferase, EC 2.7.4.8
   H+ + ATP + dGMP <=> ADP + dGDP  (cytosol)
   Genes: KMAKEL_00245

13. ATP:dGDP phosphotransferase, EC 2.7.4.6
   ATP + dGDP <=> ADP + dGTP  (cytosol)
   Genes: KMAKEL_14685

14. ATP:dTDP phosphotransferase, EC 2.7.4.6
   ATP + dTDP <=> ADP + TTP  (cytosol)
   Genes: KMAKEL_14685

15. ATP:dCDP phosphotransferase, EC 2.7.4.6
   ATP + dCDP <=> ADP + dCTP  (cytosol)
   Genes: KMAKEL_14685

16. ATP:dUDP phosphotransferase, EC 2.7.4.6
   ATP + dUDP <=> ADP + dUTP  (cytosol)
   Genes: KMAKEL_14685

17. ATP:dIDP phosphotransferase, EC 2.7.4.6
   ATP + dIDP <=> ADP + dITP  (cytosol)
   Genes: KMAKEL_14685

18. 6-thioinosine 5'-monophosphate:NAD+ oxidoreductase, EC 1.1.1.205, 1.2.1.14
   H2O + NAD + 6-Thioinosine 5'-monophosphate <=> H+ + NADH + 6-Thioxanthine 5'-monophosphate  (cytosol)
   Genes: KMAKEL_02995

19. 6-thioxanthine 5'-monophosphate:L-glutamine amido-ligase (AMP-forming), EC 6.3.5.2, 6.3.4.1
   H2O + ATP + L-Glutamine + 6-Thioxanthine 5'-monophosphate => PPi + 3 H+ + L-Glutamate + AMP + 6-Thioguanosine monophosphate  (cytosol)
   Genes: KMAKEL_09060

Genes: KMAKEL_14685, KMAKEL_00245, KMAKEL_02995, KMAKEL_09060